1196191.3 (emmamglass/PATHGENN): Cysteine and methionine metabolism
Organism: Listeria monocytogenes serotype 1/2a str. 10-1321
27 reactions and 34 genes.
The model file names no subsystems; reactions are grouped by the subsystem or pathway that their identifiers have in BiGG, VMH, KEGG or MetaCyc, so a group may be only a fragment of its pathway.
Gene identifiers with a prefix, such as fia:NA23_01565, appear to be sequence matches in KEGG and can belong to other species.

- L-Cystine + H2O <=> Thiocysteine + NH3 + Pyruvate in the cytosol. L-Cystine L-Cysteine-Lyase (Deaminating) (EC 4.4.1.1, 4.4.1.8), encoded by fia:NA23_01565 or lmn:LM5578_2569 or lmn:LM5578_1826.
- 3-Mercaptolactate + NAD <=> Mercaptopyruvate + NADH + H+ in the cytosol. 3-Mercaptolactate:NAD+ oxidoreductase (EC 1.1.1.27), encoded by lmo:lmo0210 or lmo:lmo1534 or lmn:LM5578_1814 or tvu:AB849_006125.
- L-Glutamate + Mercaptopyruvate <=> 2-Oxoglutarate + L-Cysteine in the cytosol. CGT (EC 2.6.1.1, 2.6.1.3), encoded by lmn:LM5578_2098 or pfu:PF0522.
- L-Cysteate + 2-Oxoglutarate <=> 3-Sulfopyruvate + L-Glutamate in the cytosol. L-Cysteate:2-oxoglutarate aminotransferase (EC 2.6.1.1), encoded by lmn:LM5578_2098 or pfu:PF0522.
- 3-Sulfinoalanine + 2-Oxoglutarate <=> 3-Sulfinopyruvate + L-Glutamate in the cytosol. 3-Sulfino-L-Alanine:2-Oxoglutarate Aminotransferase (EC 2.6.1.1), encoded by lmn:LM5578_2098 or pfu:PF0522.
- 4-methylthio 2-oxobutyrate + L-Glutamate <=> 2-Oxoglutarate + L-Methionine in the cytosol. 2-keto-4-methylthiobutyrate transamination (EC 2.6.1.5, 2.6.1.57), encoded by mdv:C5Q96_00430 or lmn:LM5578_0332.
- L-Methionine + H2O + ATP => Phosphate + PPi + S-Adenosyl-L-methionine + H+ in the cytosol. Methionine Adenosyltransferase (EC 2.5.1.6), encoded by lmn:LM5578_1811.
- DNA cytosine + S-Adenosyl-L-methionine <=> DNA 5-methylcytosine + S-Adenosyl-homocysteine + H+ in the cytosol. DNA (cytosine-5-)-methyltransferase (EC 2.1.1.37), encoded by mgy:MGMSRv2__4029 or ebh:BSEPE_1405 or mbh:MMB_0688 or ank:AnaeK_3948.
- H2O + S-Adenosyl-homocysteine <=> S-Ribosylhomocysteine + Adenine in the cytosol. S-Adenosyl-L-homocysteine homocysteinylribohydrolase (EC 3.2.2.9), encoded by lmo:lmo1494.
- 5-Methylthioadenosine + H2O <=> 5-Methylthio-D-ribose + Adenine in the cytosol. 5'-methylthioadenosine nucleosidase (EC 3.2.2.16, 3.2.2.9), encoded by lmo:lmo1494.
- methylthioribose-1-phosphate + Adenine => Phosphate + 5-Methylthioadenosine in the cytosol. S-Methyl-5'-Thioadenosine:Phosphate S-Methyl-5-Thio-Alpha-D-Ribosyl-Transferase (EC 2.4.2.28), encoded by thef:E1B22_09150.
- S-Ribosylhomocysteine => N-(3-Oxododecanoyl)homoserine lactone + Homocysteine in the cytosol. S-(5-deoxy-D-ribos-5-yl)-L-homocysteine homocysteine-lyase[(4S)-4,5-dihydroxypentan-2,3-dione-forming] (EC 4.4.1.21), encoded by lmn:LM5578_1426.
- Homocysteine + 5-Methyltetrahydrofolate <=> L-Methionine + Tetrahydrofolate in the cytosol. 5-Methyltetrahydrofolate:L-homocysteine S-methyltransferase (EC 2.1.1.13), encoded by daa:AKL17_2636 or sagr:SAIL_20510.
- H2O + L-Methionine => MTTL + NH3 + 2-Oxobutyrate in the cytosol. L-Methionine methanethiol-lyase (deaminating) (EC 4.4.1.11), encoded by rfr:Rfer_4139.
- H2O + L-Methionine + trdox <=> L-Methionine S-oxide + trdrd in the cytosol. L-methionine:oxidized-thioredoxin S-oxidoreductase (EC 1.8.4.13, 1.8.4.14), encoded by lmo:lmo1595.
- Homocysteine + 5-Methyltetrahydropteroyltri-L-glutamate => L-Methionine + Tetrahydropteroyltri-L-glutamate in the cytosol. 5-Methyltetrahydropteroyltriglutamate---Homocysteine S-Methyltransferase (EC 2.1.1.14), encoded by lmn:LM5578_0924 or lmr:LMR479A_1780.
- H2O + L-Cysteine => H2S + NH3 + Pyruvate + H+ in the cytosol. L-Cysteine Hydrogen-Sulfide-Lyase (Deaminating; Pyruvate-Forming) (EC 4.1.99.1, 4.4.1.1, 4.4.1.28), encoded by fia:NA23_01565 or lmn:LM5578_2569 or lmn:LM5578_1826.
- H2S + O-Acetyl-L-serine => Acetate + L-Cysteine in the cytosol. Cysteine Synthase (EC 2.5.1.47, 2.5.1.65), encoded by lmo:lmo0223.
- L-Cysteine + O-Acetyl-L-homoserine => Acetate + H+ + Cystathionine in the cytosol. O-Acetyl-L-Homoserine Succinate-Lyase (Adding Cysteine) (EC 2.5.1.48), encoded by lmo:lmo1680.
- L-Cysteine + O-Succinyl-L-homoserine => Succinate + H+ + (2R)-2-azaniumyl-4-{[(2R)-2-azaniumyl-2-carboxylatoethyl]sulfanyl}butanoate in the cytosol. O-Succinylhomoserine (Thiol)-Lyase (EC 2.5.1.48, 4.2.99.9), encoded by lmo:lmo1680.
- (2R)-2-azaniumyl-4-{[(2R)-2-azaniumyl-2-carboxylatoethyl]sulfanyl}butanoate + H2O => Homocysteine + NH3 + Pyruvate in the cytosol. Beta-cystathionase (EC 4.4.1.8), encoded by fia:NA23_01565 or lmn:LM5578_2569 or lmn:LM5578_1826.
- H2S + O-Acetyl-L-homoserine => Acetate + Homocysteine in the cytosol. O-Acetyl-L-Homoserine:Hydrogen Sulfide S-(3-Amino-3-Carboxypropyl)Transferase (EC 2.5.1.49, 4.2.99.10), encoded by tpi:TREPR_0229 or lmo:lmo0595.
- Acetyl-CoA + L-Serine <=> CoA + O-Acetyl-L-serine in the cytosol. Serine Acetyltransferase (EC 2.3.1.30), encoded by lmn:LM5578_0280 or mpl:Mpal_1220.
- L-Serine <=> Dehydroalanine + H2O in the cytosol. L-Serine hydro-lyase (deaminating) (EC 4.3.1.17), encoded by lmn:LM5578_2014 or lmr:LMR479A_1923.
- Succinyl-CoA + L-Homoserine => O-Succinyl-L-homoserine + CoA in the cytosol. Homoserine O-Succinyltransferase (EC 2.3.1.46), encoded by lmo:lmo0594.
- H2O + O-Succinyl-L-homoserine => NH3 + Succinate + H+ + 2-Oxobutyrate in the cytosol. METBALT-RXN (EC 2.5.1.48, 4.3.1.-), encoded by lmo:lmo1680.
- Acetyl-CoA + L-Homoserine => O-Acetyl-L-homoserine + CoA in the cytosol. Acetyl-CoA:L-homoserine O-acetyltransferase (EC 2.3.1.31), encoded by lmo:lmo0594.

Genes: fia:NA23_01565, lmn:LM5578_2569, lmn:LM5578_1826, lmo:lmo0210, lmo:lmo1534, lmn:LM5578_1814, tvu:AB849_006125, lmo:lmo0223, lmo:lmo1494, thef:E1B22_09150, lmn:LM5578_1426, lmn:LM5578_2098, pfu:PF0522, lmn:LM5578_0280, mpl:Mpal_1220, lmn:LM5578_1811, mdv:C5Q96_00430, lmn:LM5578_0332, lmn:LM5578_2014, lmr:LMR479A_1923, rfr:Rfer_4139, daa:AKL17_2636, sagr:SAIL_20510, mgy:MGMSRv2__4029, ebh:BSEPE_1405, mbh:MMB_0688, ank:AnaeK_3948, lmn:LM5578_0924, lmr:LMR479A_1780, lmo:lmo0594, tpi:TREPR_0229, lmo:lmo0595, lmo:lmo1680, lmo:lmo1595